# Cardiolipin Biosynthesis CL(18:2(9Z,12Z)/16:0/22:6(4Z,7Z,10Z,13Z,16Z,19Z)/14:0) (SMP0216997)

Organism: Homo sapiens
Category: Metabolic

## Description
Cardiolipin (CL) is an important component of the inner mitochondrial membrane where it constitutes about 20% of the total lipid composition. It is essential for the optimal function of numerous enzymes that are involved in mitochondrial energy metabolism (Wikipedia). Cardiolipin biosynthesis occurs mainly in the mitochondria, but there also exists an alternative synthesis route for CDP-diacylglycerol that takes place in the endoplasmic reticulum. This second route may supplement this pathway. All membrane-localized enzymes are coloured dark green in the image. First, dihydroxyacetone phosphate (or glycerone phosphate) from glycolysis is used by the cytosolic enzyme glycerol-3-phosphate dehydrogenase [NAD(+)] to synthesize sn-glycerol 3-phosphate. Second, the mitochondrial outer membrane enzyme glycerol-3-phosphate acyltransferase esterifies an acyl-group to the sn-1 position of sn-glycerol 3-phosphate to form 1-acyl-sn-glycerol 3-phosphate (lysophosphatidic acid or LPA). Third, the enzyme 1-acyl-sn-glycerol-3-phosphate acyltransferase converts LPA into phosphatidic acid (PA or 1,2-diacyl-sn-glycerol 3-phosphate) by esterifying an acyl-group to the sn-2 position of the glycerol backbone. PA is then transferred to the inner mitochondrial membrane to continue cardiolipin synthesis. Fourth, magnesium-dependent phosphatidate cytidylyltransferase catalyzes the conversion of PA into CDP-diacylglycerol. Fifth, CDP-diacylglycerol--glycerol-3-phosphate 3-phosphatidyltransferase synthesizes phosphatidylglycerophosphate (PGP). Sixth, phosphatidylglycerophosphatase and protein-tyrosine phosphatase dephosphorylates PGP to form phosphatidylglycerol (PG). Last, cardiolipin synthase catalyzes the synthesis of cardiolipin by transferring a phosphatidyl group from a second CDP-diacylglycerol to PG. It requires a divalent metal cation cofactor.

## References
PMID 16678169, PMID 21173190, PMID 22409430, PMID 16460752, PMID 24549054, PMID 7772607, PMID 14702039, PMID 17974005